Purine catabolism in Escherichia coli O104 H4 str 11 4522
Subsystem of AGORA2 Escherichia coli O104 H4 str 11 4522, a genome-scale metabolic model of Escherichia coli O104 H4 str 11 4522, version 2.01. It holds 17 reactions and 25 genes.

- 5-amino-1-(5-phospho-D-ribosyl)imidazole-4-carboxylate + proton => 5-amino-1-(5-phospho-D-ribosyl)imidazole + Carbon dioxide in the cytosol. 5aizc decarboxylase (EC 4.1.1.21), encoded by (EUIG_RS06765 and EUIG_RS06760) or EUIG_RS06765 or EUIG_RS06760.
- 5-Hydroxyisourate + Water <=> 5-Hydroxy-2-oxo-4-ureido-2,5-dihydro-1H-imidazole-5-carboxylate + proton in the cytosol. 5-Hydroxyisourate amidohydrolase, encoded by EUIG_RS03280 or WP_000126556.1.
- Adenosine + Water + proton => Inosine + Ammonium in the cytosol. Adenosine Deaminase (EC 3.5.4.4), encoded by WP_000567490.1 or EUIG_RS24570.
- Inosine + hydrogenphosphate <=> Hypoxanthine + alpha-D-Ribose 1-phosphate in the cytosol. Purine-Nucleoside Phosphorylase (Inosine) (EC 2.4.2.1, 2.4.2.15), encoded by EUIG_RS09440 or EUIG_RS19960 or (WP_000084573.1 or WP_000224877.1).
- Deoxyinosine + hydrogenphosphate <=> 2-Deoxy-D-ribose 1-phosphate + Hypoxanthine in the cytosol. Purine-Nucleoside Phosphorylase (Deoxyinosine) (EC 2.4.2.1, 2.4.2.4), encoded by EUIG_RS09440 or EUIG_RS19960 or (WP_000224877.1 or WP_000084573.1).
- 2-deoxyadenosine + hydrogenphosphate <=> 2-Deoxy-D-ribose 1-phosphate + Adenine in the cytosol. Purine-Nucleoside Phosphorylase (Deoxyadenosine) (EC 2.4.2.1), encoded by EUIG_RS09440 or EUIG_RS19960 or (WP_000084573.1 or WP_000224877.1).
- Deoxyguanosine + hydrogenphosphate <=> 2-Deoxy-D-ribose 1-phosphate + Guanine in the cytosol. Purine-Nucleoside Phosphorylase (Deoxyguanosine) (EC 2.4.2.1, 2.4.2.4), encoded by EUIG_RS09440 or EUIG_RS19960 or (WP_000224877.1 or WP_000084573.1).
- Guanine + Water + proton => Ammonium + Xanthine in the cytosol. Guanine Deaminase (EC 3.5.4.3), encoded by (WP_001295158.1 or EUIG_RS17690) or (EUIG_RS24570 or WP_000567490.1).
- Diphosphate + Xanthosine 5-phosphate <=> 5-Phospho-alpha-D-ribose 1-diphosphate + Xanthine in the cytosol. Xanthine phosphoribosyltransferase, reversible (EC 2.4.2.22, 2.4.2.8), encoded by EUIG_RS08775 or EUIG_RS08100 or WP_001291990.1.
- Water + Nicotinamide adenine dinucleotide + Xanthine => proton + Nicotinamide adenine dinucleotide - reduced + Urate in the cytosol. Xanthine:NAD+ Oxidoreductase (EC 1.17.1.4), encoded by EUIG_RS07890 or (EUIG_RS17770 and EUIG_RS17765 and EUIG_RS17775).
- Guanosine + hydrogenphosphate <=> Guanine + alpha-D-Ribose 1-phosphate in the cytosol. Purine-Nucleoside Phosphorylase (Guanosine) (EC 2.4.2.1, 2.4.2.15), encoded by EUIG_RS09440 or EUIG_RS19960 or (WP_000224877.1 or WP_000084573.1).
- Nebularine + hydrogenphosphate <=> Purine + alpha-D-Ribose 1-phosphate in the cytosol. Purine nucleoside:orthophosphate ribosyltransferase, encoded by WP_000224877.1 or WP_000084573.1.
- Adenosine + Water => Adenine + D-ribose in the cytosol. adenosine hydrolase (EC 3.2.2.8), encoded by EUIG_RS21215 or EUIG_RS09230.
- Allantoin + Water => allantoate + proton in the cytosol. allantoinase (EC 3.5.2.5), encoded by EUIG_RS06815.
- Water + IMP => Inosine + hydrogenphosphate in the cytosol. 5-Nucleotidase (IMP) (EC 3.1.3.5, 3.1.3.99), encoded by EUIG_RS06965.
- Nicotinamide adenine dinucleotide + (-)-Ureidoglycolate => proton + Nicotinamide adenine dinucleotide - reduced + Oxalureate in the cytosol. ureidoglycolate dehydrogenase (EC 1.1.1.154), encoded by (EUIG_RS06790 or WP_000703879.1) or (EUIG_RS06790 or WP_000703879.1).
- Nicotinamide adenine dinucleotide phosphate + (-)-Ureidoglycolate <=> proton + Nicotinamide adenine dinucleotide phosphate - reduced + Oxalureate in the cytosol. (S)-urdglyc[c]:nad[c]P+ oxidoreductase (EC 1.1.1.154), encoded by (WP_000703879.1 or EUIG_RS06790) or (EUIG_RS06790 or WP_000703879.1).